# 2-Oxocarboxylic acid metabolism - Cutibacterium acnes TypeIA2 P.acn31
KEGG pathway pax01210
Organism: Cutibacterium acnes TypeIA2 P.acn31 (Prokaryotes > Bacteria > Actinomycetota > Cutibacterium)
Genes are placed on KEGG's reference pathway by orthology. The organism may not use every step.
Class: Pathway map

2-Oxocarboxylic acids, also called 2-oxo acids and alpha-keto acids, are the most elementary set of metabolites that includes pyruvate (2-oxopropanoate), 2-oxobutanoate, oxaloacetate (2-oxosuccinate) and 2-oxoglutarate. This diagram illustrates the architecture of chain extension and modification reaction modules for 2-oxocarboxylic acids. The chain extension module RM001 is a tricarboxylic pathway where acetyl-CoA derived carbon is used to extend the chain length by one. The chain modification modules RM002 (including RM032) and RM033, together with a reductive amination step (RC00006 or RC00036), generate basic and branched-chain amino acids, respectively. The modification module RM030 is used in the biosynthesis of glucosinolates, a class of plant secondary metabolites, for conversion to oxime followed by addition of thio-glucose moiety. Furthermore, the chain extension from 2-oxoadipate to 2-oxosuberate is followed by coenzyme B biosynthesis in methonogenic archaea.

## Citrate cycle, first carbon oxidation, oxaloacetate => 2-oxoglutarate (module M00010, complete in this genome)
1. Oxaloacetate + Acetyl-CoA => Citrate. Citrate + CoA <=> Acetyl-CoA + H2O + Oxaloacetate (R00351, EC 2.3.3.1). Catalysed by citrate synthase: TIA2EST36_07070, TIA2EST36_11115.
2. Citrate => Isocitrate. Citrate <=> cis-Aconitate + H2O (R01325, EC 4.2.1.3). Catalysed by aconitate hydratase: TIA2EST36_05250. Then: Isocitrate <=> cis-Aconitate + H2O (R01900, EC 4.2.1.3). Catalysed by aconitate hydratase: TIA2EST36_05250. Alternatively: Citrate <=> Isocitrate (R01324, EC 4.2.1.3). Catalysed by aconitate hydratase: TIA2EST36_05250.
3. Isocitrate => 2-Oxoglutarate. Isocitrate + NADP+ <=> Oxalosuccinate + NADPH + H+ (R01899, EC 1.1.1.42). Catalysed by isocitrate dehydrogenase: TIA2EST36_08520. Then: Oxalosuccinate <=> 2-Oxoglutarate + CO2 (R00268, EC 1.1.1.42). Catalysed by isocitrate dehydrogenase: TIA2EST36_08520. Alternatively: Isocitrate + NADP+ <=> 2-Oxoglutarate + CO2 + NADPH + H+ (R00267, EC 1.1.1.42). Catalysed by isocitrate dehydrogenase: TIA2EST36_08520.

## Ornithine biosynthesis, glutamate => ornithine (module M00028, complete in this genome)
1. L-Glutamate => N-Acetyl-L-glutamate. Acetyl-CoA + L-Glutamate <=> CoA + N-Acetyl-L-glutamate (R00259, EC 2.3.1.1). Catalysed by glutamate N-acetyltransferase / amino-acid N-acetyltransferase: TIA2EST36_06710.
2. N-Acetyl-L-glutamate => N-Acetyl-L-glutamate 5-phosphate. ATP + N-Acetyl-L-glutamate <=> ADP + N-Acetyl-L-glutamate 5-phosphate (R02649, EC 2.7.2.8). Catalysed by acetylglutamate kinase: TIA2EST36_06705.
3. N-Acetyl-L-glutamate 5-phosphate => N-Acetyl-L-glutamate 5-semialdehyde. N-Acetyl-L-glutamate 5-semialdehyde + Orthophosphate + NADP+ <=> N-Acetyl-L-glutamate 5-phosphate + NADPH + H+ (R03443, EC 1.2.1.38). Catalysed by N-acetyl-gamma-glutamyl-phosphate reductase: TIA2EST36_06715.
4. N-Acetyl-L-glutamate 5-semialdehyde => N-Acetylornithine. N-Acetylornithine + 2-Oxoglutarate <=> N-Acetyl-L-glutamate 5-semialdehyde + L-Glutamate (R02283, EC 2.6.1.11). Catalysed by acetylornithine/N-succinyldiaminopimelate aminotransferase: TIA2EST36_06700.
5. N-Acetylornithine => L-Ornithine. N-Acetylornithine + L-Glutamate <=> L-Ornithine + N-Acetyl-L-glutamate (R02282, EC 2.3.1.35). Catalysed by glutamate N-acetyltransferase / amino-acid N-acetyltransferase: TIA2EST36_06710.

## Pyruvate oxidation, pyruvate => acetyl-CoA (module M00307, complete in this genome)
1. Pyruvate + Thiamin diphosphate => 2-(alpha-Hydroxyethyl)thiamine diphosphate. Pyruvate + Thiamin diphosphate <=> 2-(alpha-Hydroxyethyl)thiamine diphosphate + CO2 (R00014, EC 1.2.4.1, 2.2.1.6). Catalysed by pyruvate dehydrogenase E1 component: aceE (TIA2EST36_04890); acetolactate synthase I/III small subunit: TIA2EST36_06830.
2. 2-(alpha-Hydroxyethyl)thiamine diphosphate + Enzyme N6-(lipoyl)lysine <=> [Dihydrolipoyllysine-residue acetyltransferase] S-acetyldihydrolipoyllysine + Thiamin diphosphate (R03270, EC 1.2.4.1). Catalysed by pyruvate dehydrogenase E1 component: aceE.
3. [Dihydrolipoyllysine-residue acetyltransferase] S-acetyldihydrolipoyllysine => Acetyl-CoA + Enzyme N6-(dihydrolipoyl)lysine. Acetyl-CoA + Enzyme N6-(dihydrolipoyl)lysine <=> CoA + [Dihydrolipoyllysine-residue acetyltransferase] S-acetyldihydrolipoyllysine (R02569, EC 2.3.1.12). Catalysed by pyruvate dehydrogenase E2 component (dihydrolipoyllysine-residue acetyltransferase): TIA2EST36_03470.
  Alternative to steps 1-3: Pyruvate => Acetyl-CoA. Pyruvate + CoA + NAD+ <=> Acetyl-CoA + CO2 + NADH + H+ (R00209, EC 1.2.1.104). Catalysed by pyruvate dehydrogenase E1 component: aceE; dihydrolipoyl dehydrogenase: TIA2EST36_06080; pyruvate dehydrogenase E2 component (dihydrolipoyllysine-residue acetyltransferase): TIA2EST36_03470. Alternatively: 2 Reduced ferredoxin + Acetyl-CoA + CO2 + 2 H+ <=> 2 Oxidized ferredoxin + Pyruvate + CoA (R01196, EC 1.2.7.1, 1.2.7.11). Catalysed by 2-oxoglutarate/2-oxoacid ferredoxin oxidoreductase subunit alpha: TIA2EST36_09290; 2-oxoglutarate/2-oxoacid ferredoxin oxidoreductase subunit beta: TIA2EST36_09295; pyruvate-ferredoxin/flavodoxin oxidoreductase: TIA2EST36_00825. Alternatively: Pyruvate + CoA + Oxidized flavodoxin <=> Acetyl-CoA + CO2 + Reduced flavodoxin (R10866, EC 1.2.8.1). Catalysed by pyruvate-ferredoxin/flavodoxin oxidoreductase: TIA2EST36_00825.
4. Enzyme N6-(dihydrolipoyl)lysine => Enzyme N6-(lipoyl)lysine. Enzyme N6-(dihydrolipoyl)lysine + NAD+ <=> Enzyme N6-(lipoyl)lysine + NADH + H+ (R07618, EC 1.8.1.4). Catalysed by dihydrolipoyl dehydrogenase: TIA2EST36_06080.

## Valine/isoleucine biosynthesis, pyruvate => valine / 2-oxobutanoate => isoleucine (module M00019, partly present)
1. Pyruvate => (S)-2-Acetolactate. (S)-2-Acetolactate + CO2 <=> 2 Pyruvate (R00226, EC 2.2.1.6). Catalysed by acetolactate synthase I/III small subunit: TIA2EST36_06830.
2. (S)-2-Acetolactate <=> 3-Hydroxy-3-methyl-2-oxobutanoic acid (R05071, EC 1.1.1.86). Catalysed by ketol-acid reductoisomerase: TIA2EST36_06825.
3. 3-Hydroxy-3-methyl-2-oxobutanoic acid => (R)-2,3-Dihydroxy-3-methylbutanoate. (R)-2,3-Dihydroxy-3-methylbutanoate + NADP+ <=> 3-Hydroxy-3-methyl-2-oxobutanoic acid + NADPH + H+ (R04440, EC 1.1.1.86). Catalysed by ketol-acid reductoisomerase: TIA2EST36_06825.
  Alternative to steps 2-3: (S)-2-Acetolactate => (R)-2,3-Dihydroxy-3-methylbutanoate. (R)-2,3-Dihydroxy-3-methylbutanoate + NADP+ <=> (S)-2-Acetolactate + NADPH + H+ (R04439, EC 1.1.1.86). Catalysed by ketol-acid reductoisomerase: TIA2EST36_06825.
4. (R)-2,3-Dihydroxy-3-methylbutanoate => 3-Methyl-2-oxobutanoic acid. Reaction R04441. No gene is listed for this step.
5. 3-Methyl-2-oxobutanoic acid <=> L-Valine. L-Valine + 2-Oxoglutarate <=> 3-Methyl-2-oxobutanoic acid + L-Glutamate (R01214, EC 2.6.1.42). Catalysed by branched-chain amino acid aminotransferase: TIA2EST36_06805.
6. New starting compound: 2-Oxobutanoate => (S)-2-Aceto-2-hydroxybutanoate. Pyruvate + 2-Oxobutanoate <=> (S)-2-Aceto-2-hydroxybutanoate + CO2 (R08648, EC 2.2.1.6). Catalysed by acetolactate synthase I/III small subunit: TIA2EST36_06830.
7. (S)-2-Aceto-2-hydroxybutanoate <=> (R)-3-Hydroxy-3-methyl-2-oxopentanoate (R05069, EC 1.1.1.86). Catalysed by ketol-acid reductoisomerase: TIA2EST36_06825.
8. (R)-3-Hydroxy-3-methyl-2-oxopentanoate => (R)-2,3-Dihydroxy-3-methylpentanoate. (R)-2,3-Dihydroxy-3-methylpentanoate + NADP+ <=> (R)-3-Hydroxy-3-methyl-2-oxopentanoate + NADPH + H+ (R05068, EC 1.1.1.86). Catalysed by ketol-acid reductoisomerase: TIA2EST36_06825.
9. (R)-2,3-Dihydroxy-3-methylpentanoate => (S)-3-Methyl-2-oxopentanoic acid. Reaction R05070. No gene is listed for this step.
10. (S)-3-Methyl-2-oxopentanoic acid <=> L-Isoleucine. L-Isoleucine + 2-Oxoglutarate <=> (S)-3-Methyl-2-oxopentanoic acid + L-Glutamate (R02199, EC 2.6.1.42). Catalysed by branched-chain amino acid aminotransferase: TIA2EST36_06805.

## Further reactions
  (R)-2-Methylmalate => 2-Methylmaleate. (R)-2-Methylmalate <=> 2-Methylmaleate + H2O (R03896, EC 4.2.1.35). Catalysed by 3-isopropylmalate/(R)-2-methylmalate dehydratase large subunit: TIA2EST36_06775.
  2-Methylmaleate => D-erythro-3-Methylmalate. 2-Methylmaleate + H2O <=> D-erythro-3-Methylmalate (R03898, EC 4.2.1.35). Catalysed by 3-isopropylmalate/(R)-2-methylmalate dehydratase large subunit: TIA2EST36_06775.
  3-Methyl-2-oxobutanoic acid + Acetyl-CoA => alpha-Isopropylmalate. alpha-Isopropylmalate + CoA <=> Acetyl-CoA + 3-Methyl-2-oxobutanoic acid + H2O (R01213, EC 2.3.3.13). Catalysed by 2-isopropylmalate synthase: TIA2EST36_04645.
  alpha-Isopropylmalate => 2-Isopropylmaleate. alpha-Isopropylmalate <=> 2-Isopropylmaleate + H2O (R03968, EC 4.2.1.33). Catalysed by 3-isopropylmalate/(R)-2-methylmalate dehydratase large subunit: TIA2EST36_06775.
  2-Isopropylmaleate => (2R,3S)-3-Isopropylmalate. (2R,3S)-3-Isopropylmalate <=> 2-Isopropylmaleate + H2O (R04001, EC 4.2.1.33). Catalysed by 3-isopropylmalate/(R)-2-methylmalate dehydratase large subunit: TIA2EST36_06775.
  L-Aspartate => 4-Phospho-L-aspartate. ATP + L-Aspartate <=> ADP + 4-Phospho-L-aspartate (R00480, EC 2.7.2.4). Catalysed by aspartate kinase: TIA2EST36_10470.
  4-Phospho-L-aspartate => L-Aspartate 4-semialdehyde. L-Aspartate 4-semialdehyde + Orthophosphate + NADP+ <=> 4-Phospho-L-aspartate + NADPH + H+ (R02291, EC 1.2.1.11). Catalysed by aspartate-semialdehyde dehydrogenase: TIA2EST36_01590.
  2-Oxoglutarate => Succinyl-CoA. 2 Reduced ferredoxin + Succinyl-CoA + CO2 + 2 H+ <=> 2 Oxidized ferredoxin + 2-Oxoglutarate + CoA (R01197, EC 1.2.7.11, 1.2.7.3). Catalysed by 2-oxoglutarate/2-oxoacid ferredoxin oxidoreductase subunit alpha: TIA2EST36_09290; 2-oxoglutarate/2-oxoacid ferredoxin oxidoreductase subunit beta: TIA2EST36_09295.
  2-Oxoglutarate => Succinyl-CoA. 2-Oxoglutarate + CoA + NAD+ <=> Succinyl-CoA + CO2 + NADH + H+ (R08549, EC 1.2.1.105). Catalysed by dihydrolipoyl dehydrogenase: TIA2EST36_06080; multifunctional 2-oxoglutarate metabolism enzyme: kgd (TIA2EST36_06245).
  2-Oxoadipate => Glutaryl-CoA. 2-Oxoadipate + CoA + NAD+ <=> Glutaryl-CoA + CO2 + NADH + H+ (R01933, EC 1.2.1.-). Catalysed by dihydrolipoyl dehydrogenase: TIA2EST36_06080.
  2-Oxoadipate <=> L-2-Aminoadipate. L-2-Aminoadipate + 2-Oxoglutarate <=> 2-Oxoadipate + L-Glutamate (R01939, EC 2.6.1.39). Catalysed by 2-aminoadipate transaminase: TIA2EST36_11430.
  3-Methyl-2-oxobutanoic acid => 2-Methylpropanoyl-CoA. 3-Methyl-2-oxobutanoic acid + CoA + NAD+ <=> 2-Methylpropanoyl-CoA + CO2 + NADH + H+ (R01210, EC 1.2.1.25). Catalysed by 2-oxoisovalerate dehydrogenase E1 component subunit alpha: TIA2EST36_10155; 2-oxoisovalerate dehydrogenase E1 component subunit beta: TIA2EST36_10150; dihydrolipoyl dehydrogenase: TIA2EST36_06080; 2-oxoisovalerate dehydrogenase E2 component (dihydrolipoyl transacylase): TIA2EST36_10145.
  2-Oxobutanoate <=> (S)-2-Aminobutanoate. (S)-2-Aminobutanoate + 2-Oxoglutarate <=> 2-Oxobutanoate + L-Glutamate (R10991, EC 2.6.1.42). Catalysed by branched-chain amino acid aminotransferase: TIA2EST36_06805.
  (S)-3-Methyl-2-oxopentanoic acid => (S)-2-Methylbutanoyl-CoA. (S)-3-Methyl-2-oxopentanoic acid + CoA + NAD+ <=> (S)-2-Methylbutanoyl-CoA + CO2 + NADH + H+ (R03171, EC 1.2.1.25). Catalysed by 2-oxoisovalerate dehydrogenase E1 component subunit alpha: TIA2EST36_10155; 2-oxoisovalerate dehydrogenase E1 component subunit beta: TIA2EST36_10150; dihydrolipoyl dehydrogenase: TIA2EST36_06080; 2-oxoisovalerate dehydrogenase E2 component (dihydrolipoyl transacylase): TIA2EST36_10145.
  alpha-Isopropylmalate => (2R,3S)-3-Isopropylmalate. (2R,3S)-3-Isopropylmalate <=> alpha-Isopropylmalate (R10170, EC 4.2.1.33). Catalysed by 3-isopropylmalate/(R)-2-methylmalate dehydratase large subunit: TIA2EST36_06775.
  4-Methyl-2-oxopentanoate <=> L-Leucine. L-Leucine + 2-Oxoglutarate <=> 4-Methyl-2-oxopentanoate + L-Glutamate (R01090, EC 2.6.1.42). Catalysed by branched-chain amino acid aminotransferase: TIA2EST36_06805.
  4-Methyl-2-oxopentanoate => 3-Methylbutanoyl-CoA. 4-Methyl-2-oxopentanoate + CoA + NAD+ <=> 3-Methylbutanoyl-CoA + CO2 + NADH + H+ (R01651, EC 1.2.1.25). Catalysed by 2-oxoisovalerate dehydrogenase E1 component subunit alpha: TIA2EST36_10155; 2-oxoisovalerate dehydrogenase E1 component subunit beta: TIA2EST36_10150; dihydrolipoyl dehydrogenase: TIA2EST36_06080; 2-oxoisovalerate dehydrogenase E2 component (dihydrolipoyl transacylase): TIA2EST36_10145.
  L-Alanine <=> Pyruvate. L-Alanine + Glyoxylate <=> Pyruvate + Glycine (R00369, EC 2.6.1.-). Catalysed by 2-aminoadipate transaminase: TIA2EST36_11430.
  2-(2'-Methylthio)ethylmalic acid <=> 3-(2'-Methylthio)ethylmalic acid (R08620, EC 4.2.1.170). Catalysed by 3-isopropylmalate/(R)-2-methylmalate dehydratase large subunit: TIA2EST36_06775.
  Links 2-Oxo-5-methylthiopentanoic acid and Homomethionine. 2-Oxo-5-methylthiopentanoic acid + L-Amino acid <=> Homomethionine + 2-Oxo acid (R08622, EC 2.6.1.-). Catalysed by branched-chain amino acid aminotransferase: TIA2EST36_06805.
  2-(3'-Methylthio)propylmalic acid <=> 3-(3'-Methylthio)propylmalic acid (R08624, EC 4.2.1.170). Catalysed by 3-isopropylmalate/(R)-2-methylmalate dehydratase large subunit: TIA2EST36_06775.
  Links 2-Oxo-6-methylthiohexanoic acid and Dihomomethionine. 2-Oxo-6-methylthiohexanoic acid + L-Amino acid <=> Dihomomethionine + 2-Oxo acid (R08626, EC 2.6.1.-). Catalysed by branched-chain amino acid aminotransferase: TIA2EST36_06805.
  2-(4'-Methylthio)butylmalic acid <=> 3-(4'-Methylthio)butylmalic acid (R08628, EC 4.2.1.170). Catalysed by 3-isopropylmalate/(R)-2-methylmalate dehydratase large subunit: TIA2EST36_06775.
  2-(5'-Methylthio)pentylmalic acid <=> 3-(5'-Methylthio)pentylmalic acid (R08634, EC 4.2.1.170). Catalysed by 3-isopropylmalate/(R)-2-methylmalate dehydratase large subunit: TIA2EST36_06775.
  2-(6'-Methylthio)hexylmalic acid <=> 3-(6'-Methylthio)hexylmalic acid (R08641, EC 4.2.1.170). Catalysed by 3-isopropylmalate/(R)-2-methylmalate dehydratase large subunit: TIA2EST36_06775.
  2-(7'-Methylthio)heptylmalic acid <=> 3-(7'-Methylthio)heptylmalic acid (R08645, EC 4.2.1.170). Catalysed by 3-isopropylmalate/(R)-2-methylmalate dehydratase large subunit: TIA2EST36_06775.

## Modules complete in this genome
  Ornithine biosynthesis, glutamate => ornithine (M00028)
  Citrate cycle, first carbon oxidation, oxaloacetate => 2-oxoglutarate (M00010)
  Citrate cycle, second carbon oxidation, 2-oxoglutarate => oxaloacetate (M00011)
  Pyruvate oxidation, pyruvate => acetyl-CoA (M00307)
